Glutathione metabolism in Staphylococcus aureus M0200
Subsystem of AGORA2 Staphylococcus aureus M0200, a genome-scale metabolic model of Staphylococcus aureus M0200, version 2.01. It holds 6 reactions and 4 genes.

1. (5-Glutamyl)-peptide:amino-acid 5-glutamyltransferase (5GLUP5T1), EC 2.3.2.2
   L-3-Cyanoalanine + L-glutamate + H+ <=> gamma-Glutamyl-beta-cyanoalanine + H2O  (cytosol)
   Genes: UGC_RS08400

2. (5-Glutamyl)-peptide:amino-acid 5-glutamyltransferase (5GLUP5T2), EC 2.3.2.2
   L-3-Cyanoalanine + L-glutamate + 2 H+ => gamma-Glutamyl-3-aminopropiononitrile + CO2 + H2O  (cytosol)
   Genes: UGC_RS08400

3. Alanyl Aminopeptidase (Cys-Gly) (AMPTASECG), EC 3.4.11.1, 3.4.11.2, 3.4.11.23, 3.4.13.-, 3.4.13.18
   L-cysteinylglycine + H2O => L-cysteine + Glycine  (cytosol)
   Genes: UGC_RS17145 or UGC_RS12090 or UGC_RS15265

4. Gamma-Glutamylcysteine Synthetase (GLUCYS), EC 6.3.2.2
   ATP + L-cysteine + L-glutamate => ADP + gamma-L-Glutamyl-L-cysteine + H+ + phosphate  (cytosol)

5. Glutathione Synthetase (GTHS), EC 6.3.2.3
   ATP + gamma-L-Glutamyl-L-cysteine + Glycine => ADP + Reduced glutathione + H+ + phosphate  (cytosol)

6. Gamma-glutamyltransferase (GGTA), EC 2.3.2.2
   L-cysteinylglycine + L-glutamate => Reduced glutathione + H2O  (cytosol)
   Genes: UGC_RS08400

Genes: UGC_RS08400, UGC_RS17145, UGC_RS12090, UGC_RS15265